A KEGG organism pathway
Organism: Cobetia sp. D5 (Prokaryotes > Bacteria > other Gammaproteobacteria > Cobetia)
The steps and any description are KEGG's general ones. This genome's genes are matched to them by orthology.
Only part of this genome's gene assignments is listed here.

## Genes
flgB (U0O11_08890): flagellar basal-body rod protein FlgB [K02387]
flgC (U0O11_08885): flagellar basal-body rod protein FlgC [K02388]
flgE (U0O11_08875): flagellar hook protein FlgE [K02390]
flgG (U0O11_08865): flagellar basal-body rod protein FlgG [K02392]
flgJ (U0O11_08850): peptidoglycan hydrolase FlgJ [K02395]
flgK (U0O11_08845): flagellar hook-associated protein 1 [K02396]
flgL (U0O11_08840): flagellar hook-associated protein 3 FlgL [K02397]
flgM (U0O11_08900): negative regulator of flagellin synthesis FlgM [K02398]
flhA (U0O11_08915): flagellar biosynthesis protein FlhA [K02400]
flhB (U0O11_08920): flagellar biosynthesis protein FlhB [K02401]
flhC (U0O11_08970): flagellar transcriptional activator FlhC [K02402]
flhD (U0O11_08975): flagellar transcriptional activator FlhD [K02403]
U0O11_08765: flagellin [K02406]
fliD (U0O11_08995): flagellar hook-associated protein 2 [K02407]
fliE (U0O11_08770): flagellar hook-basal body complex protein FliE [K02408]
fliF (U0O11_08775): flagellar M-ring protein FliF [K02409]
fliG (U0O11_08780): flagellar motor switch protein FliG [K02410]
fliI (U0O11_08790): flagellum-specific ATP synthase [K02412; EC 7.4.2.8]
fliJ (U0O11_08795): flagellar protein FliJ [K02413]
fliL (U0O11_08805): flagellar protein FliL [K02415]
fliM (U0O11_08810): flagellar motor switch protein FliM [K02416]
fliN (U0O11_08815): flagellar motor switch protein FliN [K02417]
fliO (U0O11_08820): flagellar protein FliO/FliZ [K02418]
fliP (U0O11_08825): flagellar biosynthesis protein FliP [K02419]
fliQ (U0O11_08830): flagellar biosynthesis protein FliQ [K02420]
fliR (U0O11_08835): flagellar biosynthesis protein FliR [K02421]
fliS (U0O11_08990): flagellar secretion chaperone FliS [K02422]
motA (U0O11_08965): chemotaxis protein MotA [K02556]
motB (U0O11_08960): chemotaxis protein MotB [K02557]
rpoD (U0O11_15180): RNA polymerase primary sigma factor [K03086]
U0O11_08910: flagellar protein FlhE [K03516]

The pathway described above: Flagellar assembly - Cobetia sp. D5
KEGG pathway cobd02040
Class: Cellular Processes > Cell motility
